Mannose and Fructose metabolism in Plasmodium falciparum 3D7
Subsystem of pfal_GII (Chenmengpin/computational-biology), a genome-scale metabolic model of Plasmodium falciparum 3D7. It holds 4 reactions and 1 gene.

1. hexokinase (D-glucose:ATP), EC 2.7.1.1, 2.7.1.2
   ATP + D-Glucose -> ADP + D-Glucose6-phosphate + H+  (cytosol)
   Genes: HK

2. hexokinase (D-glucosamine:ATP), EC 2.7.1.1, 2.7.1.8
   ATP + D-Glucosamine -> ADP + D-Glucosamine6-phosphate + H+  (cytosol)
   Genes: HK

3. hexokinase (D-mannose:ATP), EC 2.7.1.1, 2.7.1.7
   ATP + D-Mannose -> ADP + H+ + D-Mannose6-phosphate  (cytosol)
   Genes: HK

4. hexokinase (D-fructose:ATP), EC 2.7.1.1, 2.7.1.4
   ATP + D-Fructose -> ADP + D-Fructose6-phosphate + H+  (cytosol)
   Genes: HK